Organism: Pseudomonas aeruginosa
Category: Metabolite Pathway / Metabolic
Propagated by homology from SMP0000967

Description
The colonic acid building blocks biosynthesis starts with a Beta-D-Glucose undergoing a transport reaction mediated by a glucose PTS permease. The permease phosphorylates the Beta-D-Glucose, producing a Beta-D-Glucose 6-phosphate. This compound can either change to an Alpha-D-Glucose 6-phosphate spontaneously or into a fructose 6-phosphate through a glucose-6-phosphate isomerase. The latter compound can also be present in E.coli through the interaction of D-fructose and a mannose PTS permease which phosphorylate the D-fructose. Fructose 6-phosphate interacts in a reversible reaction with mannose-6-phosphate isomerase in order to produce a Alpha-D-mannose 6-phosphate. This compound can also be present in E.coli through the interaction of Alpha-D-mannose and a mannose PTS permease which phosphorylates the alpha-D-mannose. Alpha-D-mannose 6-phosphate interacts in a reversible reaction with a phosphomannomutase to produce a alpha-D-mannose 1-phosphate. This compound in turn with a hydrogen ion and gtp undergoes a reaction with a mannose-1-phosphate guanylyltransferase, releasing a pyrophosphate and producing a guanosine diphosphate mannose. Guanosine diphosphate mannose interacts with gdp-mannose 4,6-dehydratase releasing a water, and gdp-4-dehydro-6-deoxy-D-mannose. This compound in turn with hydrogen ion and NADPH interact with GDP-L-fucose synthase releasing NADP and producing a GDP-L-fucose. The Alpha-D-Glucose 6-phosphate interacts in a reversible reaction with phosphoglucomutase-1 to produce a alpha-D-glucose 1-phosphate. This in turn with UTP and hydrogen ion interact with UTP--glucose-1-phosphate uridyleltransferase releasing a pyrophosphate and UDP-glucose. UDP-glucose can either interact with galactose-1-phosphate uridylyltransferase to produce a UDP-galactose or in turn with NAD and water interact with UDP-glucose 6-dehydrogenase releasing a NADH and a hydrogen ion and producing a UDP-glucuronate. GDP-L-fucose, UDP-glucose, UDP-galactose and UDP-glucuronate are sugars that need to be activated in the form of nucleotide sugar prior to their assembly into colanic acid, also known as M antigen. Colanic acid is an extracellular polysaccharide which has been linked to a cluster of 19 genes(wca).

References
PMID 1903398, PMID 7515870, PMID 10984043

Pathway: Colanic Acid Building Blocks Biosynthesis (SMP0666120)